SRR9274703.asm1 (Gibbons-Lab/2021_microbiome_course_data): Murein Recycling
Organism: an organism or community that the file does not name
30 reactions and 16 genes.
The model file names no subsystems; reactions are grouped by the subsystem or pathway that their identifiers have in BiGG, VMH, KEGG or MetaCyc, so a group may be only a fragment of its pathway.

reaction | equation | compartment | EC | gene rule | PMID
D-alanine-D-alanine dipeptidase | D-Alanyl-D-alanine + H2O -> 2 D-Alanine | cytosol | 3.4.13.22 | k141_70_7 | -
D alanine D alanine dipeptidase | D-Alanyl-D-alanine + H2O -> 2 D-Alanine | periplasm | 3.4.13.22 | k141_108_29 | -
L-alanyl-gamma-glutamate epimerase | L-alanine-D-glutamate <-> L-alanine-L-glutamate | cytosol | 5.1.1.20 | - | -
L-alanyl-gamma-L-glutamate peptidase | L-alanine-L-glutamate + H2O -> L-Alanine + L-Glutamate | cytosol | 3.4.13.18 | k141_155_8 | -
Murein D,D-endopeptidase (murein5px4p) (periplasm) | H2O + Two disacharide linked murein units, pentapeptide crosslinked tetrapeptide (A2pm->D-ala) (middle of chain) -> Two linked disacharide pentapeptide and tetrapeptide murein units (uncrosslinked, middle of chain) | periplasm | - | k141_128_15 or k141_98_84 | -
Murein D,D-endopeptidase (murein4px4px4p) (periplasm) | H2O + Three disacharide linked murein units (tetrapeptide crosslinked tetrapeptide (A2pm->D-ala) & tetrapeptide corsslinked tetrapeptide (A2pm->D-ala)) (middle of chain) -> Three disacharide linked murein units (tetrapeptide crosslinked tetrapeptide (A2pm->D-ala), one uncrosslinked tetrapaptide) (middle of chain) | periplasm | - | k141_128_15 or k141_98_84 | -
Murein lytic transglycosylase (murein4px4p4p) (periplasm) | Three disacharide linked murein units (tetrapeptide crosslinked tetrapeptide (A2pm->D-ala), one uncrosslinked tetrapaptide) (middle of chain) -> N-Acetyl-D-glucosamine(anhydrous)N-Acetylmuramyl-tetrapeptide + Two disacharide linked murein units, tetrapeptide corsslinked tetrapeptide (A2pm->D-ala) (middle of chain) | periplasm | - | k141_128_12 or k141_147_139 or k141_76_209 | -
N-Acetyl-D-glucosamine(anhydrous)N-Acetylmuramyl-tetrapeptide amidase (periplasm) | N-Acetyl-D-glucosamine(anhydrous)N-Acetylmuramyl-tetrapeptide + H2O -> L-alanine-D-glutamate-meso-2,6-diaminoheptanedioate-D-alanine + N-Acetyl-D-glucosamine(anhydrous)N-Acetylmuramic acid | periplasm | - | k141_121_137 | -
Tetrapeptide L,D-carboxypeptidase (periplasm) | L-alanine-D-glutamate-meso-2,6-diaminoheptanedioate-D-alanine + H2O -> L-alanine-D-glutamate-meso-2,6-diaminoheptanedioate + D-Alanine | periplasm | - | k141_98_84 | -
N-Acetyl-D-glucosamine(anhydrous)N-Acetylmuramyl-tetrapeptide L,D-carboxypeptidase (periplasmic) | N-Acetyl-D-glucosamine(anhydrous)N-Acetylmuramyl-tetrapeptide + H2O -> D-Alanine + N-Acetyl-D-glucosamine(anhydrous)N-Acetylmuramyl-tripeptide | periplasm | - | k141_98_84 | -
N-Acetyl-D-glucosamine(anhydrous)N-Acetylmuramyl-tripeptide amidase (periplasm) | N-Acetyl-D-glucosamine(anhydrous)N-Acetylmuramyl-tripeptide + H2O -> L-alanine-D-glutamate-meso-2,6-diaminoheptanedioate + N-Acetyl-D-glucosamine(anhydrous)N-Acetylmuramic acid | periplasm | - | k141_121_137 | -
GlcNAc-anhMurNAc tripeptide transport in via proton symport (periplasm) | N-Acetyl-D-glucosamine(anhydrous)N-Acetylmuramyl-tripeptide [periplasm] + H+ [periplasm] -> N-Acetyl-D-glucosamine(anhydrous)N-Acetylmuramyl-tripeptide [cytosol] + H+ [cytosol] | several | - | - | -
N-Acetyl-D-glucosamine(anhydrous)N-Acetylmuramyl-tripeptide amidase | N-Acetyl-D-glucosamine(anhydrous)N-Acetylmuramyl-tripeptide + H2O -> L-alanine-D-glutamate-meso-2,6-diaminoheptanedioate + N-Acetyl-D-glucosamine(anhydrous)N-Acetylmuramic acid | cytosol | - | k141_121_137 | -
UDP-N-acetylmuramate:L-alanyl-gamma-D-glutamyl-meso-diaminopimelate ligase | L-alanine-D-glutamate-meso-2,6-diaminoheptanedioate + ATP + UDP-N-acetylmuramate -> ADP + H+ + Phosphate + UDP-N-acetylmuramoyl-L-alanyl-D-gamma-glutamyl-meso-2,6-diaminopimelate | cytosol | - | k141_56_2 | -
N-Acetyl-D-glucosamine(anhydrous)N-Acetylmuramyl beta -1,4-N-acetylglucosaminidase | N-Acetyl-D-glucosamine(anhydrous)N-Acetylmuramic acid + H2O -> N-Acetyl-D-glucosamine + 1,6-anhydrous-N-Acetylmuramate | cytosol | - | k141_143_31 or k141_70_58 | -
N-acetylglucosamine kinase | N-Acetyl-D-glucosamine + ATP -> N-Acetyl-D-glucosamine 6-phosphate + ADP + H+ | cytosol | 2.7.1.59 | k141_121_41 | -
1,6-anhydrous-N-Acetylmuramate kinase | 1,6-anhydrous-N-Acetylmuramate + ATP + H2O -> N-acetylmuramate 6-phosphate + ADP + H+ | cytosol | - | k141_121_103 | -
N-Acetyl-D-glucosamine(anhydrous)N-Acetylmuramyl-tripeptide beta -1,4-N-acetylglucosaminidase | N-Acetyl-D-glucosamine(anhydrous)N-Acetylmuramyl-tripeptide + H2O -> N-Acetyl-D-glucosamine + 1,6-anhydrous-N-Acetylmuramyl-tripeptide | cytosol | - | k141_143_31 or k141_70_58 | -
Anhydrous-N-Acetylmuramyl-tripeptide amidase | 1,6-anhydrous-N-Acetylmuramyl-tripeptide + H2O -> L-alanine-D-glutamate-meso-2,6-diaminoheptanedioate + 1,6-anhydrous-N-Acetylmuramate | cytosol | - | k141_121_137 | -
GlcNAc-anhMurNAc tetrapeptide transport in via proton symport (periplasm) | N-Acetyl-D-glucosamine(anhydrous)N-Acetylmuramyl-tetrapeptide [periplasm] + H+ [periplasm] -> N-Acetyl-D-glucosamine(anhydrous)N-Acetylmuramyl-tetrapeptide [cytosol] + H+ [cytosol] | several | - | - | -
N-Acetyl-D-glucosamine(anhydrous)N-Acetylmuramyl-tetrapeptide amidase | N-Acetyl-D-glucosamine(anhydrous)N-Acetylmuramyl-tetrapeptide + H2O -> L-alanine-D-glutamate-meso-2,6-diaminoheptanedioate-D-alanine + N-Acetyl-D-glucosamine(anhydrous)N-Acetylmuramic acid | cytosol | - | k141_121_137 | -
UDP-N-acetylmuramate:L-alanyl-gamma-D-glutamyl-meso-diaminopimelate-D-alanine ligase | L-alanine-D-glutamate-meso-2,6-diaminoheptanedioate-D-alanine + ATP + UDP-N-acetylmuramate -> ADP + H+ + Phosphate + UDP-N-acetylmuramoyl-L-alanyl-D-gamma-glutamyl-meso-2,6-diaminopimelate-D-alanine | cytosol | - | k141_56_2 | -
UDP-N-acetylmuramoyl-L-alanyl-D-gamma-glutamyl-meso-2,6-diaminopimelate-D-alanine L,D-carboxypeptidase | H2O + UDP-N-acetylmuramoyl-L-alanyl-D-gamma-glutamyl-meso-2,6-diaminopimelate-D-alanine -> D-Alanine + UDP-N-acetylmuramoyl-L-alanyl-D-gamma-glutamyl-meso-2,6-diaminopimelate | cytosol | - | - | -
N-Acetyl-D-glucosamine(anhydrous)N-Acetylmuramyl-tetrapeptide beta -1,4-N-acetylglucosaminidase | N-Acetyl-D-glucosamine(anhydrous)N-Acetylmuramyl-tetrapeptide + H2O -> N-Acetyl-D-glucosamine + 1,6-anhydrous-N-Acetylmuramyl-tetrapeptide | cytosol | - | k141_143_31 or k141_70_58 | -
Anhydrous-N-Acetylmuramyl-tetrapeptide amidase | 1,6-anhydrous-N-Acetylmuramyl-tetrapeptide + H2O -> L-alanine-D-glutamate-meso-2,6-diaminoheptanedioate-D-alanine + 1,6-anhydrous-N-Acetylmuramate | cytosol | - | k141_121_137 | -
Murein D,D-endopeptidase (murein4px4p) (periplasm) | H2O + Two disacharide linked murein units, tetrapeptide corsslinked tetrapeptide (A2pm->D-ala) (middle of chain) -> Two linked disacharide tetrapeptide murein units (uncrosslinked, middle of chain) | periplasm | - | k141_128_15 or k141_98_84 | -
Murein lytic transglycosylase (murein4p4p) (periplasm) | Two linked disacharide tetrapeptide murein units (uncrosslinked, middle of chain) -> 2 N-Acetyl-D-glucosamine(anhydrous)N-Acetylmuramyl-tetrapeptide | periplasm | - | k141_128_12 or k141_147_139 or k141_76_209 | -
Murein L,D-endopeptidase (murein5px3p) (periplasm) | H2O + Two disacharide linked murein units, pentapeptide corsslinked tripeptide (A2pm->A2pm) (middle of chain) -> Two linked disacharide pentapeptide and tripeptide murein units (uncrosslinked, middle of chain) | periplasm | - | k141_128_15 or k141_27_8 or k141_51_1 | -
Murein lytic transglycosylase (murein4p3p) (periplasm) | Two linked disacharide tetrapeptide and tripeptide murein units (uncrosslinked, middle of chain) -> N-Acetyl-D-glucosamine(anhydrous)N-Acetylmuramyl-tripeptide + N-Acetyl-D-glucosamine(anhydrous)N-Acetylmuramyl-tetrapeptide | periplasm | - | k141_128_12 or k141_147_139 or k141_76_209 | -
Murein lytic transglycosylase (murein3p3p) (periplasm) | Two linked disacharide tripeptide murein units (uncrosslinked, middle of chain) -> 2 N-Acetyl-D-glucosamine(anhydrous)N-Acetylmuramyl-tripeptide | periplasm | - | k141_128_12 or k141_147_139 or k141_76_209 | -